human_miscellaneous (matthiaskoenig/hepatonet2): genome-scale metabolic model of Homo sapiens
File human_miscellaneous.xml in the GitHub repository matthiaskoenig/hepatonet2.

The model has 139 reactions, 303 metabolites and 132 genes. Metabolites by compartment: cytosol 113, extracellular space 68, mitochondria 67, endoplasmic reticulum 36, peroxisome/glyoxysome 10, lysosome 5, nucleus 4.
The model file names no subsystems; reactions are grouped by the subsystem or pathway that their identifiers have in BiGG, VMH, KEGG or MetaCyc, so a group may be only a fragment of its pathway.

Subsystems (reactions, genes):
- Reactions with no subsystem: 100, 88
- Citrate cycle (TCA cycle): 6, 5
- Pyruvate metabolism: 3, 2
- Glycerolipid metabolism: 3, 7
- Urea cycle/amino group metabolism: 2, 12
- Phenylalanine metabolism: 2, 4
- (aminomethyl)phosphonate degradation: 2, 3
- Cysteine Metabolism: 1, 1
- Pentose and glucuronate interconversions: 1, 1
- Cyanoamino acid metabolism: 1, 8
- lactose degradation II: 1, 1
- Butanoate metabolism: 1, 10
- Folate biosynthesis: 1, 1
- Tyrosine metabolism: 1, 0
- Anaplerotic Reactions: 1, 0
- Glycine, serine and threonine metabolism: 1, 1
- Methionine Metabolism: 1, 0
- Polyprenyl Metabolism: 1, 0
- One carbon pool by folate: 1, 0
- Tyrosine, Tryptophan, and Phenylalanine Metabolism: 1, 1
- Pyrimidine metabolism: 1, 1
- Glycolysis / Gluconeogenesis: 1, 1
- Galactose metabolism: 1, 1
- Glyoxylate Metabolism: 1, 1
- Porphyrin and chlorophyll metabolism: 1, 4
- Transport: 1, 0
- Redox Metabolism: 1, 2
- Alternate Carbon Metabolism: 1, 9